Model Exported from COBRA Toolbox (emilpaulitz/PCM): MetaCyc:1,4-dihydroxy-2-naphthoate biosynthesis II (plants)
Organism: Arabidopsis thaliana
10 reactions and 3 genes.

reaction | equation | compartment | EC | gene rule | PMID
4-(2-carboxyphenyl)-4-oxobutanoyl-CoA dehydratase (cyclizing) | 2-Succinylbenzoyl-CoA + 0.306794 prot_standard → H2O, water + 1,4-Dihydroxy-2-naphthoyl-CoA | chloroplast | 4.1.3.36 | - | -
1,4-dihydroxy-2-naphthoyl-CoA hydrolase | H2O, water + 1,4-Dihydroxy-2-naphthoyl-CoA + 0.306794 prot_standard → 4 H+, proton + 1,4-Dihydroxy-2-naphthoate + CoA | chloroplast | 3.1.2.28 | - | -
chorismate hydroxymutase | 2 H+, proton + Chorismate + 2.85024 prot_Q9M9V6 → Isochorismate | chloroplast | 5.4.4.2 | ICS2 [At1g18870] | -
chorismate hydroxymutase (reversible) | Isochorismate + 9.62747 prot_Q9M9V6 → 2 H+, proton + Chorismate | chloroplast | 5.4.4.2 | ICS2 [At1g18870] | -
chorismate hydroxymutase | 2 H+, proton + Chorismate + 2.85887 prot_Q9S7H8 → Isochorismate | chloroplast | 5.4.4.2 | EDS16 [At1g74710] | -
chorismate hydroxymutase (reversible) | Isochorismate + 9.65664 prot_Q9S7H8 → 2 H+, proton + Chorismate | chloroplast | 5.4.4.2 | EDS16 [At1g74710] | -
1,4-dihydroxy-2-naphthoyl-CoA hydrolase (reversible) | 4 H+, proton + 1,4-Dihydroxy-2-naphthoate + CoA + 0.306794 prot_standard → H2O, water + 1,4-Dihydroxy-2-naphthoyl-CoA | chloroplast | 3.1.2.28 | - | -
2-succinyl-5-enolpyruvyl-6-hydroxy-3-cyclohexene-1-carboxylate synthase | alpha-Ketoglutarate, 2-Oxoglutarate + 2 H+, proton + Isochorismate + 84.1094 prot_A0A1P8ATL1 → 2-Succinyl-5-enolpyruvyl-6-hydroxy-3-cyclohexene-1-carboxylate + CO2, carbon dioxide | chloroplast | 2.2.1.9 | PHYLLO [At1g68890] | -
2-succinyl-6-hydroxy-2,4-cyclohexadiene-1-carboxylate synthase | 2-Succinyl-5-enolpyruvyl-6-hydroxy-3-cyclohexene-1-carboxylate + 0.251825 prot_A0A1P8ATL1 → Pyruvate + H+, proton + (1R,6R)-6-Hydroxy-2-succinylcyclohexa-2,4-diene-1-carboxylate | chloroplast | 4.2.99.20 | PHYLLO [At1g68890] | -
(1R,6R)-6-hydroxy-2-succinylcyclohexa-2,4-diene-1-carboxylate hydrolyase (2-succinylbenzoate-forming) | (1R,6R)-6-Hydroxy-2-succinylcyclohexa-2,4-diene-1-carboxylate + 0.344711 prot_A0A1P8ATL1 → H2O, water + 2-Succinylbenzoate | chloroplast | 4.2.1.113 | PHYLLO [At1g68890] | -